One subsystem of m9-EX_glyc_e:5.0-deletion_Ar2Context_Model (extrevaro/e-merlin), a genome-scale metabolic model of Escherichia coli str. K-12 substr. MG1655: 9 reactions and 22 genes.
The model file names no subsystems; reactions are grouped by the subsystem or pathway that their identifiers have in BiGG, VMH, KEGG or MetaCyc, so a group may be only a fragment of its pathway.

1. Acetate kinase, EC 2.7.2.1, 2.7.2.15
   Acetate + ATP C10H12N5O13P3 ⇌ Acetyl phosphate + ADP C10H12N5O10P2  (cytosol)
   Genes: purT [b1849] or ackA [b2296] or tdcD [b3115]

2. Phosphotransacetylase, EC 2.3.1.8
   Acetyl-CoA + Phosphate ⇌ Acetyl phosphate + Coenzyme A  (cytosol)
   Genes: pta [b2297] or eutD [b2458]

3. Acetyl-CoA synthetase, EC 6.2.1.1
   Acetate + ATP C10H12N5O13P3 + Coenzyme A → Acetyl-CoA + AMP C10H12N5O7P + Diphosphate  (cytosol)
   Genes: acs [b4069]

4. Acetaldehyde dehydrogenase (acetylating), EC 1.2.1.10
   Acetaldehyde + Coenzyme A + Nicotinamide adenine dinucleotide ⇌ Acetyl-CoA + H+ + Nicotinamide adenine dinucleotide - reduced  (cytosol)
   Genes: mhpF [b0351] or adhE [b1241]

5. Pyruvate synthase
   2 Flavodoxin semi oxidized + Coenzyme A + Pyruvate ⇌ Acetyl-CoA + 2 Flavodoxin reduced + CO2 + H+  (cytosol)
   Genes: (fldA [b0684] and ydbK [b1378]) or (ydbK [b1378] and fldB [b2895])

6. Alcohol dehydrogenase (ethanol), EC 1.1.1.1, 1.1.1.71
   Ethanol + Nicotinamide adenine dinucleotide ⇌ Acetaldehyde + H+ + Nicotinamide adenine dinucleotide - reduced  (cytosol)
   Genes: frmA [b0356] or adhE [b1241] or adhP [b1478]

7. D-lactate dehydrogenase, EC 1.1.1.28
   Nicotinamide adenine dinucleotide + D-Lactate ⇌ H+ + Nicotinamide adenine dinucleotide - reduced + Pyruvate  (cytosol)
   Genes: ldhA [b1380] or dld [b2133]

8. Pyruvate formate lyase, EC 2.3.1.54
   Coenzyme A + Pyruvate → Acetyl-CoA + Formate  (cytosol)
   Genes: (pflA [b0902] and pflB [b0903]) or (pflA [b0902] and tdcE [b3114]) or (pflD [b3951] and pflC [b3952]) or (pflA [b0902] and pflB [b0903] and grcA [b2579])

9. Oxaloacetate decarboxylase, EC 1.1.1.38, 1.1.1.40, 4.1.1.3
   H+ + Oxaloacetate → CO2 + Pyruvate  (cytosol)
   Genes: eda [b1850]

Genes: mhpF, adhE, purT, ackA, tdcD, acs, frmA, adhP, ldhA, dld, eda, pflA, pflB, tdcE, pflD, pflC, grcA, fldA, ydbK, fldB, pta, eutD

Subsystem: Pyruvate metabolism